Organism: Bos taurus
Category: Metabolite Pathway / Metabolic
Propagated by homology from SMP0033310

## Reactions among these elements
1. Dihydroxyacetone phosphate + NADH => Glycerol 3-phosphate + NAD; catalyst: Glycerol-3-phosphate dehydrogenase [NAD(+)], cytoplasmic (GPD1)
2. γ-Linolenoyl-CoA + Glycerol 3-phosphate => Coenzyme A + LysoPA(18:3(6Z,9Z,12Z)/0:0); catalyst: Glycerol-3-phosphate acyltransferase (GNPAT)
3. LysoPA(18:3(6Z,9Z,12Z)/0:0) + Stearoyl-CoA => Coenzyme A + PA(18:3(6Z,9Z,12Z)/18:0); catalyst: 1-Acyl-sn-glycerol-3-phosphate acyltransferase
4. PA(18:3(6Z,9Z,12Z)/18:0) + Water => DG(18:3(6Z,9Z,12Z)/18:0/0:0) + Phosphate; catalyst: Phosphatidate phosphatase
5. DG(18:3(6Z,9Z,12Z)/18:0/0:0) + Dihomo-γ-Linolenoyl-CoA => TG(18:3(6Z,9Z,12Z)/18:0/20:3(8Z,11Z,14Z)) + Coenzyme A; catalyst: Diacylglycerol O-acyltransferase

## Proteins
Glycerol-3-phosphate dehydrogenase [NAD(+)], cytoplasmic (GPD1, Q5EA88)

## Metabolites
Coenzyme A; DG(18:3(6Z,9Z,12Z)/18:0/0:0); Dihomo-γ-Linolenoyl-CoA; Dihydroxyacetone phosphate; Glycerol 3-phosphate; Hydrogen Ion; LysoPA(18:3(6Z,9Z,12Z)/0:0); NAD; NADH; PA(18:3(6Z,9Z,12Z)/18:0); Phosphate; Stearoyl-CoA; TG(18:3(6Z,9Z,12Z)/18:0/20:3(8Z,11Z,14Z)); Water; γ-Linolenoyl-CoA

## Description
A triglyceride (TG, triacylglycerol, TAG, or triacylglyceride) is an ester derived from glycerol and three fatty acids. Triglycerides are the main constituents of body fat in humans and other animals, as well as vegetable fat. They are also present in the blood to enable the bidirectional transference of adipose fat and blood glucose from the liver, and are a major component of human skin oils. (Wikipedia) De novo biosynthesis of triglycerides is also known as the phosphatidic acid pathway, and it is mainly associated with the liver and adipose tissue. All membrane-localized enzymes are coloured dark green in the image. First, dihydroxyacetone phosphate (or glycerone phosphate) from glycolysis is used by the cytosolic enzyme glycerol-3-phosphate dehydrogenase [NAD(+)] to synthesize sn-glycerol 3-phosphate. Second, the mitochondrial outer membrane enzyme glycerol-3-phosphate acyltransferase esterifies an acyl-group to the sn-1 position of sn-glycerol 3-phosphate to form 1-acyl-sn-glycerol 3-phosphate (lysophosphatidic acid or LPA). The next three steps are localized to the endoplasmic reticulum membrane. The enzyme 1-acyl-sn-glycerol-3-phosphate acyltransferase converts LPA into phosphatidic acid (1,2-diacyl-sn-glycerol 3-phosphate) by esterifying an acyl-group to the sn-2 position of the glycerol backbone. Next, magnesium-dependent phosphatidate phosphatase catalyzes the conversion of phosphatidic acid into diacylglycerol. Last, the enzyme diacylglycerol O-acyltransferase synthesizes triacylglycerol from diacylglycerol and a fatty acyl-CoA.

## References
PMID 16305752, PMID 16276094, PMID 11860120, PMID 19393038, PMID 11827942, PMID 12077321

Pathway: De Novo Triacylglycerol Biosynthesis TG(18:3(6Z,9Z,12Z)/18:0/20:3(8Z,11Z,14Z)) (SMP0159578)